SciMM904wyr1 (JBEI/jqmm): Anaplerotic reactions
Organism: Saccharomyces cerevisiae S288C
10 reactions and 11 genes.

1. Fructose-bisphosphatase, EC 3.1.3.11
   D-Fructose 1,6-bisphosphate + H2O → D-Fructose 6-phosphate + Phosphate  (cytosol)
   Genes: FBP1 [YLR377C]

2. Isocitrate lyase, EC 4.1.3.1
   Isocitrate → Glyoxylate + Succinate  (cytosol)
   Genes: ICL1 [YER065C]

3. Malate synthase, EC 2.3.3.9
   Acetyl-CoA + Glyoxylate + H2O → CoA + H+ + L-Malate  (peroxisome)
   Genes: DAL7 [YIR031C] or MLS1 [YNL117W]

4. 2 methylcitrate synthase, EC 2.3.3.5
   H2O + Oxaloacetate + Propanoyl-CoA → 2-Methylcitrate + CoA + H+  (mitochondrion)
   Genes: CIT3 [YPR001W]

5. Aconitase  mitochondrial
   2-Methylcitrate ⇌ methylisocitrate  (mitochondrion)
   Genes: PDH1 [YPR002W]

6. Methylisocitrate lyase, EC 4.1.3.30
   methylisocitrate → Pyruvate + Succinate  (mitochondrion)
   Genes: ICL2 [YPR006C]

7. Malic enzyme  NAD   mitochondrial, EC 1.1.1.38, 1.1.1.39
   L-Malate + NAD+ → CO2 + NADH + Pyruvate  (mitochondrion)
   Genes: MAE1 [YKL029C]

8. Malic enzyme  NADP   mitochondrial, EC 1.1.1.40
   L-Malate + NADP+ → CO2 + NADPH + Pyruvate  (mitochondrion)
   Genes: MAE1 [YKL029C]

9. Pyruvate carboxylase, EC 6.4.1.1
   ATP + Bicarbonate + Pyruvate → ADP + H+ + Oxaloacetate + Phosphate  (cytosol)
   Genes: PYC1 [YGL062W] or PYC2 [YBR218C]

10. Phosphoenolpyruvate carboxykinase, EC 4.1.1.49
   ATP + Oxaloacetate → ADP + CO2 + Phosphoenolpyruvate  (cytosol)
   Genes: PCK1 [YKR097W]

Genes: PDH1, FBP1, ICL1, DAL7, MLS1, ICL2, CIT3, MAE1, PYC1, PYC2, PCK1